EMBL GEMs Lactobacillus parabuchneri FAM21731: Galactose metabolism
Organism: Lactobacillus parabuchneri FAM21731
4 reactions and 3 genes.
The model file names no subsystems; reactions are grouped by the subsystem or pathway that their identifiers have in BiGG, VMH, KEGG or MetaCyc, so a group may be only a fragment of its pathway.

1. Galactose 1 phosphate uridylyltransferase, EC 2.7.7.64
   Alpha-D-Galactose 1-phosphate + H+ + UTP <-> Diphosphate + UDPgalactose  (cytosol)
   Genes: ILQ00_RS09445

2. Raffinose galactohydrolase, EC 3.2.1.22
   H2O + Raffinose -> D-Galactose + Sucrose  (cytosol)
   Genes: ILQ00_RS03525

3. Beta-glucuronidase (tryptophanyl)
   H2O + Tryptophanyl-beta-D-glucuronide -> D-Glucuronate + H+ + L-Tryptophan  (cytosol)
   Genes: WP_057910909.1

4. Glucuronosyltransferase (tryptophanyl)
   L-Tryptophan + UDP-D-glucuronate <-> UDP + Tryptophanyl-beta-D-glucuronide  (cytosol)